One subsystem of Lactobacillus ruminis strain ATCC 27780 (Tjmoutinho/Lactobacillus), a genome-scale metabolic model of Ligilactobacillus ruminis: 85 reactions and 65 genes.
The model file names no subsystems; reactions are grouped by the subsystem or pathway that their identifiers have in BiGG, VMH, KEGG or MetaCyc, so a group may be only a fragment of its pathway.

1. L-methionine R-oxide transport via ABC system
   H2O [cytosol] + ATP [cytosol] + L-methionine R-oxide [extracellular] => ADP [cytosol] + Phosphate [cytosol] + H+ [cytosol] + L-methionine R-oxide [cytosol]
   Genes: (1623_._10_._peg_._1681 or 1623_._10_._peg_._1709) and (1623_._10_._peg_._1682 or 1623_._10_._peg_._1707)

2. Lead (Pb+2) ABC transporter
   H2O [cytosol] + ATP [cytosol] + Pb [cytosol] => ADP [cytosol] + Phosphate [cytosol] + H+ [cytosol] + Pb [extracellular]
   Genes: 1623_._10_._peg_._1637 or 1623_._10_._peg_._1663 or 1623_._10_._peg_._1976 or 1623_._10_._peg_._547

3. glycine transport in/out via proton symport, EC 2.A.3.1.-
   Glycine [extracellular] + H+ [extracellular] <=> Glycine [cytosol] + H+ [cytosol]
   Genes: 1623_._10_._peg_._1281 or 1623_._10_._peg_._1508 or 1623_._10_._peg_._1602 or 1623_._10_._peg_._202 or 1623_._10_._peg_._203

4. oligopeptide-transporting ATPase, EC 3.6.3.23, 3.A.1.5.-
   H2O [cytosol] + ATP [cytosol] + L-alanylglycine [extracellular] => ADP [cytosol] + Phosphate [cytosol] + H+ [cytosol] + L-alanylglycine [cytosol]
   Genes: (1623_._10_._peg_._427 or 1623_._10_._peg_._873) or (1623_._10_._peg_._425 or 1623_._10_._peg_._875) or (1623_._10_._peg_._426 or 1623_._10_._peg_._872) or (1623_._10_._peg_._1405 or 1623_._10_._peg_._1491 or 1623_._10_._peg_._1492 or 1623_._10_._peg_._1493 or 1623_._10_._peg_._2175 or 1623_._10_._peg_._2177 or 1623_._10_._peg_._409 or 1623_._10_._peg_._423 or 1623_._10_._peg_._876)

5. Dipeptide transport via ABC system (ala-thr), EC 3.A.1.5.-
   H2O [cytosol] + ATP [cytosol] + ala-L-Thr-L [extracellular] => ADP [cytosol] + Phosphate [cytosol] + H+ [cytosol] + ala-L-Thr-L [cytosol]
   Genes: (1623_._10_._peg_._427 or 1623_._10_._peg_._873) or (1623_._10_._peg_._425 or 1623_._10_._peg_._875) or (1623_._10_._peg_._426 or 1623_._10_._peg_._872) or (1623_._10_._peg_._1405 or 1623_._10_._peg_._1491 or 1623_._10_._peg_._1492 or 1623_._10_._peg_._1493 or 1623_._10_._peg_._2175 or 1623_._10_._peg_._2177 or 1623_._10_._peg_._409 or 1623_._10_._peg_._423 or 1623_._10_._peg_._876)

6. Dipeptide transport via ABC system (ala-glu), EC 3.A.1.5.-
   H2O [cytosol] + ATP [cytosol] + ala-L-glu-L [extracellular] => ADP [cytosol] + Phosphate [cytosol] + H+ [cytosol] + ala-L-glu-L [cytosol]
   Genes: (1623_._10_._peg_._427 or 1623_._10_._peg_._873) or (1623_._10_._peg_._425 or 1623_._10_._peg_._875) or (1623_._10_._peg_._426 or 1623_._10_._peg_._872) or (1623_._10_._peg_._1405 or 1623_._10_._peg_._1491 or 1623_._10_._peg_._1492 or 1623_._10_._peg_._1493 or 1623_._10_._peg_._2175 or 1623_._10_._peg_._2177 or 1623_._10_._peg_._409 or 1623_._10_._peg_._423 or 1623_._10_._peg_._876)

7. salicin transport via PEP:Pyr PTS
   Phosphoenolpyruvate [cytosol] + Salicin [extracellular] <=> Pyruvate [cytosol] + Salicin-6P [cytosol]
   Genes: 1623_._10_._peg_._1756

8. D-glucosamine transport via PEP:Pyr PTS
   Phosphoenolpyruvate [cytosol] + GLUM [extracellular] <=> Pyruvate [cytosol] + D-Glucosamine phosphate [cytosol]
   Genes: 1623_._10_._peg_._1756

9. D-fructose transport via PEP:Pyr PTS
   Phosphoenolpyruvate [cytosol] + D-Fructose [extracellular] <=> Pyruvate [cytosol] + D-fructose-1-phosphate [cytosol]
   Genes: 1623_._10_._peg_._1756 and 1623_._10_._peg_._1918 and 1623_._10_._peg_._1918 and 1623_._10_._peg_._1918

10. mannitol transport via PEP:Pyr PTS
   Phosphoenolpyruvate [cytosol] + D-Mannitol [extracellular] <=> Pyruvate [cytosol] + D-mannitol-1-phosphate [cytosol]
   Genes: 1623_._10_._peg_._1756

11. maltose transport via PEP:Pyr PTS
   Phosphoenolpyruvate [cytosol] + Maltose [extracellular] <=> Pyruvate [cytosol] + maltose-6-phosphate [cytosol]
   Genes: 1623_._10_._peg_._148 and 1623_._10_._peg_._148 and 1623_._10_._peg_._1756

12. sucrose transport via PEP:Pyr PTS
   Phosphoenolpyruvate [cytosol] + Sucrose [extracellular] <=> Pyruvate [cytosol] + 6-Phosphosucrose [cytosol]
   Genes: 1623_._10_._peg_._153 and 1623_._10_._peg_._153 and 1623_._10_._peg_._1756

13. Galactitol transport via PEP:Pyr PTS
   Phosphoenolpyruvate [cytosol] + Dulcose [extracellular] <=> Pyruvate [cytosol] + Galactitol 1-phosphate [cytosol]
   Genes: 1623_._10_._peg_._1756

14. N-Acetyl-D-glucosamine transport via PEP:Pyr PTS
   Phosphoenolpyruvate [cytosol] + N-Acetyl-D-glucosamine [extracellular] <=> Pyruvate [cytosol] + N-Acetyl-D-glucosamine 6-phosphate [cytosol]
   Genes: 1623_._10_._peg_._1756

15. arbutin transport via PEP:Pyr PTS
   Phosphoenolpyruvate [cytosol] + Ursin [extracellular] <=> Pyruvate [cytosol] + Arbutin-6P [cytosol]
   Genes: 1623_._10_._peg_._1756

16. D-sorbitol transport via PEP:Pyr PTS
   Phosphoenolpyruvate [cytosol] + Sorbitol [extracellular] <=> Pyruvate [cytosol] + Sorbitol 6-phosphate [cytosol]
   Genes: 1623_._10_._peg_._1756 and 1623_._10_._peg_._84

17. D-mannose transport via PEP:Pyr PTS
   Phosphoenolpyruvate [cytosol] + D-Mannose [extracellular] <=> Pyruvate [cytosol] + D-mannose-6-phosphate [cytosol]
   Genes: 1623_._10_._peg_._2183 or ((1623_._10_._peg_._2179 or 1623_._10_._peg_._2180 or 1623_._10_._peg_._2181) and (1623_._10_._peg_._2180 or 1623_._10_._peg_._2181) and 1623_._10_._peg_._1756 and 1623_._10_._peg_._2182)

18. D-glucose transport via PEP:Pyr PTS
   D-Glucose [extracellular] + Phosphoenolpyruvate [cytosol] <=> Pyruvate [cytosol] + D-glucose-6-phosphate [cytosol]
   Genes: 1623_._10_._peg_._1756 or (1623_._10_._peg_._148 and 1623_._10_._peg_._148)

19. trehalose transport via PEP:Pyr PTS
   Phosphoenolpyruvate [cytosol] + TRHL [extracellular] <=> Pyruvate [cytosol] + Trehalose 6-phosphate [cytosol]
   Genes: 1623_._10_._peg_._1756

20. cellobiose transport via PEP:Pyr PTS
   Phosphoenolpyruvate [cytosol] + CELB [extracellular] <=> Pyruvate [cytosol] + cellobiose 6-phoshate [cytosol]
   Genes: ((1623_._10_._peg_._1027 or 1623_._10_._peg_._1116) and (1623_._10_._peg_._1029 or 1623_._10_._peg_._847)) or (1623_._10_._peg_._1028 or 1623_._10_._peg_._1115)

21. Cadmium-translocating P-type ATPase, EC 3.6.3.3, 3.6.3.46, 3.A.3.-.-
   H2O [cytosol] + ATP [cytosol] + Cd2+ [cytosol] => ADP [cytosol] + Phosphate [cytosol] + H+ [cytosol] + Cd2+ [extracellular]
   Genes: 1623_._10_._peg_._1637 or 1623_._10_._peg_._1663 or 1623_._10_._peg_._1976 or 1623_._10_._peg_._547

22. ATP phosphohydrolase (glycerol-3-phosphate-importing), EC 3.6.3.20, 7.6.2.j
   H2O [cytosol] + ATP [cytosol] + Glycerol-3-phosphate [extracellular] => ADP [cytosol] + Phosphate [cytosol] + H+ [cytosol] + Glycerol-3-phosphate [cytosol]
   Genes: 1623_._10_._peg_._1715 or 1623_._10_._peg_._1714

23. H2Ot5
   H2O [cytosol] => H2O [extracellular]

24. oligopeptide-transporting ATPase, EC 3.6.3.23, 3.A.1.5.-
   H2O [cytosol] + ATP [cytosol] + Cys-Gly [extracellular] => ADP [cytosol] + Phosphate [cytosol] + H+ [cytosol] + Cys-Gly [cytosol]
   Genes: (1623_._10_._peg_._427 or 1623_._10_._peg_._873) or (1623_._10_._peg_._425 or 1623_._10_._peg_._875) or (1623_._10_._peg_._426 or 1623_._10_._peg_._872) or (1623_._10_._peg_._1405 or 1623_._10_._peg_._1491 or 1623_._10_._peg_._1492 or 1623_._10_._peg_._1493 or 1623_._10_._peg_._2175 or 1623_._10_._peg_._2177 or 1623_._10_._peg_._409 or 1623_._10_._peg_._423 or 1623_._10_._peg_._876)

25. Ammonia transport via diffusion
   NH3 [extracellular] <=> NH3 [cytosol]
   Genes: 1623_._10_._peg_._934

26. iron (II) transport via ABC system
   H2O [cytosol] + ATP [cytosol] + Fe2+ [extracellular] => ADP [cytosol] + Phosphate [cytosol] + H+ [cytosol] + Fe2+ [cytosol]
   Genes: 1623_._10_._peg_._931

27. oligopeptide-transporting ATPase, EC 3.6.3.23, 3.A.1.5.-
   H2O [cytosol] + ATP [cytosol] + Gly-Met [extracellular] => ADP [cytosol] + Phosphate [cytosol] + H+ [cytosol] + Gly-Met [cytosol]
   Genes: (1623_._10_._peg_._427 or 1623_._10_._peg_._873) or (1623_._10_._peg_._425 or 1623_._10_._peg_._875) or (1623_._10_._peg_._426 or 1623_._10_._peg_._872) or (1623_._10_._peg_._1405 or 1623_._10_._peg_._1491 or 1623_._10_._peg_._1492 or 1623_._10_._peg_._1493 or 1623_._10_._peg_._2175 or 1623_._10_._peg_._2177 or 1623_._10_._peg_._409 or 1623_._10_._peg_._423 or 1623_._10_._peg_._876)

28. phosphate-transporting ATPase, EC 3.6.3.27, 3.A.1.7.-, 7.3.2.1
   H2O [cytosol] + ATP [cytosol] + Phosphate [extracellular] <=> ADP [cytosol] + 2 Phosphate [cytosol] + H+ [cytosol]
   Genes: (1623_._10_._peg_._1539 or 1623_._10_._peg_._1540) and 1623_._10_._peg_._1536 and 1623_._10_._peg_._1537 and 1623_._10_._peg_._1538

29. nonpolar-amino-acid-transporting ATPase, EC 3.6.3.22
   H2O [cytosol] + ATP [cytosol] + L-Methionine [extracellular] => ADP [cytosol] + Phosphate [cytosol] + L-Methionine [cytosol] + H+ [cytosol]
   Genes: (1623_._10_._peg_._1681 or 1623_._10_._peg_._1709) and (1623_._10_._peg_._1682 or 1623_._10_._peg_._1707)

30. zinc transport via ABC system, EC 3.A.1.15.-, 7.2.2.s
   H2O [cytosol] + ATP [cytosol] + Zn2+ [extracellular] => ADP [cytosol] + Phosphate [cytosol] + Zn2+ [cytosol] + H+ [cytosol]
   Genes: 1623_._10_._peg_._177

31. oligopeptide-transporting ATPase, EC 3.6.3.23, 3.A.1.5.-
   H2O [cytosol] + ATP [cytosol] + ala-L-asp-L [extracellular] => ADP [cytosol] + Phosphate [cytosol] + H+ [cytosol] + ala-L-asp-L [cytosol]
   Genes: (1623_._10_._peg_._427 or 1623_._10_._peg_._873) or (1623_._10_._peg_._425 or 1623_._10_._peg_._875) or (1623_._10_._peg_._426 or 1623_._10_._peg_._872) or (1623_._10_._peg_._1405 or 1623_._10_._peg_._1491 or 1623_._10_._peg_._1492 or 1623_._10_._peg_._1493 or 1623_._10_._peg_._2175 or 1623_._10_._peg_._2177 or 1623_._10_._peg_._409 or 1623_._10_._peg_._423 or 1623_._10_._peg_._876)

32. Gly-Phe ABC transporters, EC 3.A.1.5.-
   H2O [cytosol] + ATP [cytosol] + Gly-Phe [extracellular] => ADP [cytosol] + Phosphate [cytosol] + H+ [cytosol] + Gly-Phe [cytosol]
   Genes: (1623_._10_._peg_._427 or 1623_._10_._peg_._873) or (1623_._10_._peg_._425 or 1623_._10_._peg_._875) or (1623_._10_._peg_._426 or 1623_._10_._peg_._872) or (1623_._10_._peg_._1405 or 1623_._10_._peg_._1491 or 1623_._10_._peg_._1492 or 1623_._10_._peg_._1493 or 1623_._10_._peg_._2175 or 1623_._10_._peg_._2177 or 1623_._10_._peg_._409 or 1623_._10_._peg_._423 or 1623_._10_._peg_._876)

33. D-serine transport via proton symport, EC 2.A.3.1.-
   H+ [extracellular] + D-Serine [extracellular] <=> H+ [cytosol] + D-Serine [cytosol]
   Genes: 1623_._10_._peg_._1281 or 1623_._10_._peg_._1508 or 1623_._10_._peg_._1602 or 1623_._10_._peg_._202 or 1623_._10_._peg_._203

34. SERt2, EC 2.A.42.-.-
   L-Serine [extracellular] + H+ [extracellular] <=> L-Serine [cytosol] + H+ [cytosol]
   Genes: 1623_._10_._peg_._1281 or 1623_._10_._peg_._1508 or 1623_._10_._peg_._1602 or 1623_._10_._peg_._202 or 1623_._10_._peg_._203

35. D-methionine transport via ABC system, EC 7.4.2.j
   H2O [cytosol] + ATP [cytosol] + D-Methionine [extracellular] => ADP [cytosol] + Phosphate [cytosol] + H+ [cytosol] + D-Methionine [cytosol]
   Genes: (1623_._10_._peg_._1681 or 1623_._10_._peg_._1709) and (1623_._10_._peg_._1682 or 1623_._10_._peg_._1707)

36. Gly-Cys ABC transporters, EC 3.A.1.5.-
   H2O [cytosol] + ATP [cytosol] + Gly-Cys [extracellular] => ADP [cytosol] + Phosphate [cytosol] + H+ [cytosol] + Gly-Cys [cytosol]
   Genes: (1623_._10_._peg_._427 or 1623_._10_._peg_._873) or (1623_._10_._peg_._425 or 1623_._10_._peg_._875) or (1623_._10_._peg_._426 or 1623_._10_._peg_._872) or (1623_._10_._peg_._1405 or 1623_._10_._peg_._1491 or 1623_._10_._peg_._1492 or 1623_._10_._peg_._1493 or 1623_._10_._peg_._2175 or 1623_._10_._peg_._2177 or 1623_._10_._peg_._409 or 1623_._10_._peg_._423 or 1623_._10_._peg_._876)

37. Xanthine ion-coupled transport, EC 2.A.40.-.-
   H+ [extracellular] + XAN [extracellular] <=> H+ [cytosol] + XAN [cytosol]
   Genes: 1623_._10_._peg_._1653

38. oligopeptide-transporting ATPase, EC 3.6.3.23, 3.A.1.5.-
   H2O [cytosol] + ATP [cytosol] + Gly-Gln [extracellular] => ADP [cytosol] + Phosphate [cytosol] + H+ [cytosol] + Gly-Gln [cytosol]
   Genes: (1623_._10_._peg_._427 or 1623_._10_._peg_._873) or (1623_._10_._peg_._425 or 1623_._10_._peg_._875) or (1623_._10_._peg_._426 or 1623_._10_._peg_._872) or (1623_._10_._peg_._1405 or 1623_._10_._peg_._1491 or 1623_._10_._peg_._1492 or 1623_._10_._peg_._1493 or 1623_._10_._peg_._2175 or 1623_._10_._peg_._2177 or 1623_._10_._peg_._409 or 1623_._10_._peg_._423 or 1623_._10_._peg_._876)

39. allantoin transport in via proton symport
   H+ [extracellular] + Allantoin [extracellular] <=> H+ [cytosol] + Allantoin [cytosol]
   Genes: 1623_._10_._peg_._1077

40. riboflavin transport in via proton symport
   H+ [extracellular] + Riboflavin [extracellular] <=> H+ [cytosol] + Riboflavin [cytosol]
   Genes: 1623_._10_._peg_._606

41. D-alanine transport via proton symport, EC 2.A.3.1.-
   H+ [extracellular] + D-Alanine [extracellular] <=> H+ [cytosol] + D-Alanine [cytosol]
   Genes: (1623_._10_._peg_._1281 or 1623_._10_._peg_._1508 or 1623_._10_._peg_._1602 or 1623_._10_._peg_._202 or 1623_._10_._peg_._203) or (1623_._10_._peg_._1281 or 1623_._10_._peg_._1508 or 1623_._10_._peg_._1602 or 1623_._10_._peg_._202 or 1623_._10_._peg_._203)

42. cytosine transport in via proton symport
   H+ [extracellular] + Cytosine [extracellular] <=> H+ [cytosol] + Cytosine [cytosol]
   Genes: 1623_._10_._peg_._1077

43. Mg2+-importing ATPase, EC 3.6.3.2, 7.2.2.m
   H2O [cytosol] + ATP [cytosol] + Mg [extracellular] => ADP [cytosol] + Phosphate [cytosol] + H+ [cytosol] + Mg [cytosol]

44. Thiamine transporter
   H+ [extracellular] + Thiamin [extracellular] <=> H+ [cytosol] + Thiamin [cytosol]
   Genes: 1623_._10_._peg_._1077

45. L-lysine reversible transport via proton symport
   L-Lysine [extracellular] + H+ [extracellular] <=> L-Lysine [cytosol] + H+ [cytosol]
   Genes: 1623_._10_._peg_._1004

46. Gly-Try ABC transporters, EC 3.A.1.5.-
   H2O [cytosol] + ATP [cytosol] + Gly-Tyr [extracellular] => ADP [cytosol] + Phosphate [cytosol] + H+ [cytosol] + Gly-Tyr [cytosol]
   Genes: (1623_._10_._peg_._427 or 1623_._10_._peg_._873) or (1623_._10_._peg_._425 or 1623_._10_._peg_._875) or (1623_._10_._peg_._426 or 1623_._10_._peg_._872) or (1623_._10_._peg_._1405 or 1623_._10_._peg_._1491 or 1623_._10_._peg_._1492 or 1623_._10_._peg_._1493 or 1623_._10_._peg_._2175 or 1623_._10_._peg_._2177 or 1623_._10_._peg_._409 or 1623_._10_._peg_._423 or 1623_._10_._peg_._876)

47. ATP phosphohydrolase (ferric-ion-transporting), EC 3.6.3.30, 7.2.2.e
   H2O [cytosol] + ATP [cytosol] + fe3 [extracellular] => ADP [cytosol] + Phosphate [cytosol] + H+ [cytosol] + fe3 [cytosol]

48. Proton sodium antiport
   H+ [cytosol] + Na+ [extracellular] <=> H+ [extracellular] + Na+ [cytosol]
   Genes: 1623_._10_._peg_._412

49. manganese transport in via proton symport, EC 2.A.55.-.-
   Mn2+ [extracellular] + H+ [extracellular] => Mn2+ [cytosol] + H+ [cytosol]
   Genes: 1623_._10_._peg_._607

50. L-methionine S-oxide transport via ABC system
   H2O [cytosol] + ATP [cytosol] + L-Methionine S-oxide [extracellular] => ADP [cytosol] + Phosphate [cytosol] + H+ [cytosol] + L-Methionine S-oxide [cytosol]
   Genes: (1623_._10_._peg_._1681 or 1623_._10_._peg_._1709) and (1623_._10_._peg_._1682 or 1623_._10_._peg_._1707)

51. Mercury (Hg+2) ABC transporter
   H2O [cytosol] + ATP [cytosol] + Hg2+ [cytosol] => ADP [cytosol] + Phosphate [cytosol] + H+ [cytosol] + Hg2+ [extracellular]
   Genes: 1623_._10_._peg_._1637 or 1623_._10_._peg_._1663 or 1623_._10_._peg_._1976 or 1623_._10_._peg_._547

52. oligopeptide-transporting ATPase, EC 3.6.3.23, 3.A.1.5.-
   H2O [cytosol] + ATP [cytosol] + Ala-Leu [extracellular] => ADP [cytosol] + Phosphate [cytosol] + H+ [cytosol] + Ala-Leu [cytosol]
   Genes: (1623_._10_._peg_._427 or 1623_._10_._peg_._873) or (1623_._10_._peg_._425 or 1623_._10_._peg_._875) or (1623_._10_._peg_._426 or 1623_._10_._peg_._872) or (1623_._10_._peg_._1405 or 1623_._10_._peg_._1491 or 1623_._10_._peg_._1492 or 1623_._10_._peg_._1493 or 1623_._10_._peg_._2175 or 1623_._10_._peg_._2177 or 1623_._10_._peg_._409 or 1623_._10_._peg_._423 or 1623_._10_._peg_._876)

53. oligopeptide-transporting ATPase, EC 3.6.3.23
   H2O [cytosol] + ATP [cytosol] + gly-asp-L [extracellular] => ADP [cytosol] + Phosphate [cytosol] + H+ [cytosol] + gly-asp-L [cytosol]
   Genes: (1623_._10_._peg_._427 or 1623_._10_._peg_._873) or (1623_._10_._peg_._425 or 1623_._10_._peg_._875) or (1623_._10_._peg_._426 or 1623_._10_._peg_._872) or (1623_._10_._peg_._1405 or 1623_._10_._peg_._1491 or 1623_._10_._peg_._1492 or 1623_._10_._peg_._1493 or 1623_._10_._peg_._2175 or 1623_._10_._peg_._2177 or 1623_._10_._peg_._409 or 1623_._10_._peg_._423 or 1623_._10_._peg_._876)

54. Hypoxanthine ion-coupled transport
   H+ [extracellular] + HYXN [extracellular] <=> H+ [cytosol] + HYXN [cytosol]
   Genes: 1623_._10_._peg_._1070

55. Dipeptide transport via ABC system (gly-pro-L), EC 3.A.1.5.-
   H2O [cytosol] + ATP [cytosol] + gly-pro-L [extracellular] => ADP [cytosol] + Phosphate [cytosol] + H+ [cytosol] + gly-pro-L [cytosol]
   Genes: (1623_._10_._peg_._427 or 1623_._10_._peg_._873) or (1623_._10_._peg_._425 or 1623_._10_._peg_._875) or (1623_._10_._peg_._426 or 1623_._10_._peg_._872) or (1623_._10_._peg_._1405 or 1623_._10_._peg_._1491 or 1623_._10_._peg_._1492 or 1623_._10_._peg_._1493 or 1623_._10_._peg_._2175 or 1623_._10_._peg_._2177 or 1623_._10_._peg_._409 or 1623_._10_._peg_._423 or 1623_._10_._peg_._876)

56. Gly-Leu ABC transporters, EC 3.A.1.5.-
   H2O [cytosol] + ATP [cytosol] + Gly-Leu [extracellular] => ADP [cytosol] + Phosphate [cytosol] + H+ [cytosol] + Gly-Leu [cytosol]
   Genes: (1623_._10_._peg_._427 or 1623_._10_._peg_._873) or (1623_._10_._peg_._425 or 1623_._10_._peg_._875) or (1623_._10_._peg_._426 or 1623_._10_._peg_._872) or (1623_._10_._peg_._1405 or 1623_._10_._peg_._1491 or 1623_._10_._peg_._1492 or 1623_._10_._peg_._1493 or 1623_._10_._peg_._2175 or 1623_._10_._peg_._2177 or 1623_._10_._peg_._409 or 1623_._10_._peg_._423 or 1623_._10_._peg_._876)

57. Biotin ABC transporter
   H2O [cytosol] + ATP [cytosol] + BIOT [extracellular] => ADP [cytosol] + Phosphate [cytosol] + H+ [cytosol] + BIOT [cytosol]
   Genes: 1623_._10_._peg_._440

58. O2 transport via diffusion
   O2 [extracellular] <=> O2 [cytosol]

59. Dipeptide transport via ABC system (gly-glu)
   H2O [cytosol] + ATP [cytosol] + gly-glu-L [extracellular] => ADP [cytosol] + Phosphate [cytosol] + H+ [cytosol] + gly-glu-L [cytosol]
   Genes: (1623_._10_._peg_._427 or 1623_._10_._peg_._873) or (1623_._10_._peg_._425 or 1623_._10_._peg_._875) or (1623_._10_._peg_._426 or 1623_._10_._peg_._872) or (1623_._10_._peg_._1405 or 1623_._10_._peg_._1491 or 1623_._10_._peg_._1492 or 1623_._10_._peg_._1493 or 1623_._10_._peg_._2175 or 1623_._10_._peg_._2177 or 1623_._10_._peg_._409 or 1623_._10_._peg_._423 or 1623_._10_._peg_._876)

60. oligopeptide-transporting ATPase, EC 3.6.3.23, 3.A.1.5.-
   H2O [cytosol] + ATP [cytosol] + Ala-Gln [extracellular] => ADP [cytosol] + Phosphate [cytosol] + H+ [cytosol] + Ala-Gln [cytosol]
   Genes: (1623_._10_._peg_._427 or 1623_._10_._peg_._873) or (1623_._10_._peg_._425 or 1623_._10_._peg_._875) or (1623_._10_._peg_._426 or 1623_._10_._peg_._872) or (1623_._10_._peg_._1405 or 1623_._10_._peg_._1491 or 1623_._10_._peg_._1492 or 1623_._10_._peg_._1493 or 1623_._10_._peg_._2175 or 1623_._10_._peg_._2177 or 1623_._10_._peg_._409 or 1623_._10_._peg_._423 or 1623_._10_._peg_._876)

61. Uracil permease, EC 2.A.40.-.-
   H+ [extracellular] + Uracil [extracellular] <=> H+ [cytosol] + Uracil [cytosol]
   Genes: 1623_._10_._peg_._1077

62. Dipeptide transport via ABC system (met-ala), EC 3.A.1.5.-
   H2O [cytosol] + ATP [cytosol] + met-L-ala-L [extracellular] => ADP [cytosol] + Phosphate [cytosol] + H+ [cytosol] + met-L-ala-L [cytosol]
   Genes: (1623_._10_._peg_._427 or 1623_._10_._peg_._873) or (1623_._10_._peg_._425 or 1623_._10_._peg_._875) or (1623_._10_._peg_._426 or 1623_._10_._peg_._872) or (1623_._10_._peg_._1405 or 1623_._10_._peg_._1491 or 1623_._10_._peg_._1492 or 1623_._10_._peg_._1493 or 1623_._10_._peg_._2175 or 1623_._10_._peg_._2177 or 1623_._10_._peg_._409 or 1623_._10_._peg_._423 or 1623_._10_._peg_._876)

63. Dipeptide transport via ABC system (gly-asn), EC 3.A.1.5.-
   H2O [cytosol] + ATP [cytosol] + gly-asn-L [extracellular] => ADP [cytosol] + Phosphate [cytosol] + H+ [cytosol] + gly-asn-L [cytosol]
   Genes: (1623_._10_._peg_._427 or 1623_._10_._peg_._873) or (1623_._10_._peg_._425 or 1623_._10_._peg_._875) or (1623_._10_._peg_._426 or 1623_._10_._peg_._872) or (1623_._10_._peg_._1405 or 1623_._10_._peg_._1491 or 1623_._10_._peg_._1492 or 1623_._10_._peg_._1493 or 1623_._10_._peg_._2175 or 1623_._10_._peg_._2177 or 1623_._10_._peg_._409 or 1623_._10_._peg_._423 or 1623_._10_._peg_._876)

64. Potassium uptake, EC 1.A.1.-.-
   K+ [extracellular] <=> K+ [cytosol]
   Genes: 1623_._10_._peg_._1582

65. oligopeptide-transporting ATPase, EC 3.6.3.23, 3.A.1.5.-
   H2O [cytosol] + ATP [cytosol] + Ala-His [extracellular] => ADP [cytosol] + Phosphate [cytosol] + H+ [cytosol] + Ala-His [cytosol]
   Genes: (1623_._10_._peg_._427 or 1623_._10_._peg_._873) or (1623_._10_._peg_._425 or 1623_._10_._peg_._875) or (1623_._10_._peg_._426 or 1623_._10_._peg_._872) or (1623_._10_._peg_._1405 or 1623_._10_._peg_._1491 or 1623_._10_._peg_._1492 or 1623_._10_._peg_._1493 or 1623_._10_._peg_._2175 or 1623_._10_._peg_._2177 or 1623_._10_._peg_._409 or 1623_._10_._peg_._423 or 1623_._10_._peg_._876)

66. thiamine transport via ABC system, EC 7.6.2.p
   H2O [cytosol] + ATP [cytosol] + Thiamin [extracellular] => ADP [cytosol] + Phosphate [cytosol] + H+ [cytosol] + Thiamin [cytosol]
   Genes: 1623_._10_._peg_._1998 and 1623_._10_._peg_._1999

67. CO2 transporter via diffusion
   CO2 [extracellular] <=> CO2 [cytosol]

68. sulfate transport in via proton symport, EC 2.A.53.-.-
   Sulfate [extracellular] + H+ [extracellular] => Sulfate [cytosol] + H+ [cytosol]

69. chlorideion transport out via diffusion
   Cl- [extracellular] => Cl- [cytosol]

70. Menaquinone transport
   Menaquinone 7 [extracellular] => Menaquinone 7 [cytosol]

71. NADH dehydrogenase (demethylmenaquinone-8 & 2.8 protons), EC 1.6.5.3
   NAD [cytosol] + 2.8 H+ [extracellular] + 2-Demethylmenaquinol 8 [cytosol] => NADH [cytosol] + 3.8 H+ [cytosol] + 2-Demethylmenaquinone 8 [cytosol]

72. calcium transport in/out via proton antiporter, EC 2.A.19.-.-
   Ca2+ [extracellular] + H+ [cytosol] => Ca2+ [cytosol] + H+ [extracellular]

73. cobalt transport in/out via permease (no H+)
   Co2+ [extracellular] => Co2+ [cytosol]

74. Pantothenate sodium symporter
   PAN [extracellular] + Na+ [extracellular] => PAN [cytosol] + Na+ [cytosol]

75. L-valine transport in via proton symport
   H+ [extracellular] + L-Valine [extracellular] => H+ [cytosol] + L-Valine [cytosol]

76. folate transport via proton simport
   H+ [extracellular] + Folate [extracellular] => H+ [cytosol] + Folate [cytosol]

77. Branched chain amino acid:H+ symporter (Isoleucine)
   H+ [extracellular] + L-Isoleucine [extracellular] => H+ [cytosol] + L-Isoleucine [cytosol]

78. spermidine transport via ABC system, EC 3.6.3.31
   H2O [cytosol] + ATP [cytosol] + Spermidine [extracellular] => ADP [cytosol] + Phosphate [cytosol] + H+ [cytosol] + Spermidine [cytosol]

79. ATP-dependent permease AUS1
   Lanosterol [extracellular] => Lanosterol [cytosol]

80. L-tryptophan transport in via proton symport, EC 2.A.3.1.-
   L-Tryptophan [extracellular] + H+ [extracellular] => L-Tryptophan [cytosol] + H+ [cytosol]

81. Cobinamide transport via ABC system, EC 7.6.2.g
   H2O [cytosol] + ATP [cytosol] + Cobinamide [extracellular] => ADP [cytosol] + Phosphate [cytosol] + H+ [cytosol] + Cobinamide [cytosol]

82. Octadecanoate transport via proton symport
   H+ [extracellular] + ocdca [extracellular] => H+ [cytosol] + ocdca [cytosol]

83. Heme transport via ABC system
   H2O [cytosol] + ATP [cytosol] + Heme [extracellular] => ADP [cytosol] + Phosphate [cytosol] + Heme [cytosol] + H+ [cytosol]

84. Copper transport via ABC system
   H2O [cytosol] + ATP [cytosol] + Cu2+ [extracellular] => ADP [cytosol] + Phosphate [cytosol] + Cu2+ [cytosol] + H+ [cytosol]
   Genes: 1623_._10_._peg_._1637 or 1623_._10_._peg_._1663 or 1623_._10_._peg_._1976 or 1623_._10_._peg_._547

85. Copper-transporting ATPase, EC 3.6.3.-, 3.6.3.4, 3.A.3.-.-
   H2O [cytosol] + ATP [cytosol] + Cu2+ [cytosol] => ADP [cytosol] + Phosphate [cytosol] + Cu2+ [extracellular] + H+ [cytosol]
   Genes: 1623_._10_._peg_._1637 or 1623_._10_._peg_._1663 or 1623_._10_._peg_._1976 or 1623_._10_._peg_._547

Subsystem: Transport